Mada85 (Talon-Jost/SynCom): (S)-lactate fermentation to propanoate, acetate and hydrogen
Organism: an organism or community that the file does not name
14 reactions and 16 genes.

1. (S)-malate:NAD+ oxidoreductase, EC 1.1.1.37
   NAD + L-Malate ⇌ H+ + NADH + Oxaloacetate  (cytosol)
   Genes: gnl_DSMZ_unitig_0_quiver_consensus_2477618_2478604
   KEGG R00342; MetaNetX MNXR101439

2. (S)-Lactate:NAD+ oxidoreductase, EC 1.1.1.27
   NAD + L-Lactate ⇌ H+ + Pyruvate + NADH  (cytosol)
   Genes: gnl_DSMZ_unitig_0_quiver_consensus_153586_152171 or gnl_DSMZ_unitig_0_quiver_consensus_154374_153655 or gnl_DSMZ_unitig_0_quiver_consensus_2364024_2362711 or gnl_DSMZ_unitig_0_quiver_consensus_2364905_2364186
   KEGG R00703; MetaNetX MNXR101040

3. Pyruvate:carbon-dioxide ligase (ADP-forming), EC 6.4.1.1
   Pyruvate + ATP + H2CO3 → Phosphate + H+ + ADP + Oxaloacetate  (cytosol)
   Genes: gnl_DSMZ_unitig_0_quiver_consensus_1970391_1973759
   KEGG R00344; MetaNetX MNXR102391

4. (R)-Methylmalonyl-CoA CoA-carbonylmutase, EC 5.4.99.2
   L-methylmalonyl-CoA ⇌ Succinyl-CoA  (cytosol)
   Genes: gnl_DSMZ_unitig_0_quiver_consensus_576181_577962 and (gnl_DSMZ_unitig_0_quiver_consensus_578007_580178 or gnl_DSMZ_unitig_0_quiver_consensus_859133_861067)
   KEGG R00833; MetaNetX MNXR101661

5. (S)-malate hydro-lyase (fumarate-forming), EC 4.2.1.2
   L-Malate ⇌ H2O + Fumarate  (cytosol)
   Genes: gnl_DSMZ_unitig_0_quiver_consensus_3124654_3123254
   KEGG R01082; MetaNetX MNXR99705

6. fumarate reductase, EC 1.3.5.1
   Fumarate + Menaquinol 8 → Succinate + Menaquinone 8  (cytosol)
   Genes: gnl_DSMZ_unitig_0_quiver_consensus_2627050_2626478 and gnl_DSMZ_unitig_0_quiver_consensus_2628999_2627053

7. fumarate reductase complex (i.e. FRD, involved in anaerobic respiration, repressed in aerobic respiration), EC 1.3.5.1
   Succinate + Ubiquinone-8 → Fumarate + Ubiquinol-8  (cytosol)
   Genes: gnl_DSMZ_unitig_0_quiver_consensus_2628999_2627053

8. fumarate reductase, EC 1.3.5.1
   Fumarate + 2-Demethylmenaquinol 8 → Succinate + 2-Demethylmenaquinone 8  (cytosol)
   Genes: gnl_DSMZ_unitig_0_quiver_consensus_2627050_2626478 and gnl_DSMZ_unitig_0_quiver_consensus_2628999_2627053

9. Succinic dehydrogenase, EC 1.3.5.1
   Succinate + Ubiquinone-6 → Fumarate + Ubiquinol-6  (cytosol)
   Genes: gnl_DSMZ_unitig_0_quiver_consensus_2628999_2627053

10. succinate dehydrogenase (menaquinol 7:0 proton), EC 1.3.5.1
   Fumarate [cytosol] + mql7 [extracellular space] ⇌ Succinate [cytosol] + Menaquinone 7 [extracellular space]
   Genes: gnl_DSMZ_unitig_0_quiver_consensus_2627050_2626478 and gnl_DSMZ_unitig_0_quiver_consensus_2628999_2627053

11. succinate dehydrogenase (methylmenaquinol 7: 0proton), EC 1.3.5.1
   Fumarate [cytosol] + methymenaquinol 7 [extracellular space] → Succinate [cytosol] + methylmenaquinone 7 [extracellular space]
   Genes: gnl_DSMZ_unitig_0_quiver_consensus_2627050_2626478 and gnl_DSMZ_unitig_0_quiver_consensus_2628999_2627053

12. Methylmalonyl-CoA epimerase, EC 5.1.99.1
   L-methylmalonyl-CoA ⇌ D-methylmalonyl-CoA  (cytosol)
   KEGG R02765; MetaNetX MNXR101657

13. 3-Mercaptolactate:NAD+ oxidoreductase, EC 1.1.1.27
   NAD + 3-Mercaptolactate ⇌ H+ + NADH + Mercaptopyruvate  (cytosol)
   Genes: gnl_DSMZ_unitig_0_quiver_consensus_153586_152171 or gnl_DSMZ_unitig_0_quiver_consensus_154374_153655 or gnl_DSMZ_unitig_0_quiver_consensus_2364024_2362711 or gnl_DSMZ_unitig_0_quiver_consensus_2364905_2364186
   KEGG R03104; MetaNetX MNXR107949

14. methylmalonyl-CoA carboxy-lyase, EC 4.1.1.9
   H+ + L-methylmalonyl-CoA → CO2 + Propionyl-CoA  (cytosol)
   Genes: gnl_DSMZ_unitig_0_quiver_consensus_1952090_1953304 or gnl_DSMZ_unitig_0_quiver_consensus_1953370_1954752 or gnl_DSMZ_unitig_0_quiver_consensus_2374985_2376556 or gnl_DSMZ_unitig_0_quiver_consensus_2390629_2389214

Genes: gnl_DSMZ_unitig_0_quiver_consensus_2477618_2478604, gnl_DSMZ_unitig_0_quiver_consensus_1970391_1973759, gnl_DSMZ_unitig_0_quiver_consensus_153586_152171, gnl_DSMZ_unitig_0_quiver_consensus_154374_153655, gnl_DSMZ_unitig_0_quiver_consensus_2364024_2362711, gnl_DSMZ_unitig_0_quiver_consensus_2364905_2364186, gnl_DSMZ_unitig_0_quiver_consensus_576181_577962, gnl_DSMZ_unitig_0_quiver_consensus_578007_580178, gnl_DSMZ_unitig_0_quiver_consensus_859133_861067, gnl_DSMZ_unitig_0_quiver_consensus_3124654_3123254, gnl_DSMZ_unitig_0_quiver_consensus_2627050_2626478, gnl_DSMZ_unitig_0_quiver_consensus_2628999_2627053, gnl_DSMZ_unitig_0_quiver_consensus_1952090_1953304, gnl_DSMZ_unitig_0_quiver_consensus_1953370_1954752, gnl_DSMZ_unitig_0_quiver_consensus_2374985_2376556, gnl_DSMZ_unitig_0_quiver_consensus_2390629_2389214